Biosynthesis of secondary metabolites - Streptococcus suis ST3 (serotype 3) (part 2 of 2)
KEGG pathway sst01110
Organism: Streptococcus suis ST3 (serotype 3) (Prokaryotes > Bacteria > Bacilli > Streptococcus)
Projected from a reference pathway through KEGG orthologs, so not all of it need apply to this organism.

[Further reactions]
  L-Serine <=> O-Phospho-L-serine. O-Phospho-L-serine + H2O <=> L-Serine + Orthophosphate (R00582, EC 3.1.3.3). Catalysed by phosphoserine phosphatase: SSUST3_1367.
  O-Phospho-L-serine <=> 3-Phosphonooxypyruvate. O-Phospho-L-serine + 2-Oxoglutarate <=> 3-Phosphonooxypyruvate + L-Glutamate (R04173, EC 2.6.1.52). Catalysed by phosphoserine aminotransferase: serC (SSUST3_0827).
  L-Cystathionine <=> L-Homocysteine. L-Cystathionine + H2O <=> L-Homocysteine + Ammonia + Pyruvate (R01286, EC 4.4.1.13). Catalysed by cysteine-S-conjugate beta-lyase: SSUST3_1402.
  2-(2'-Methylthio)ethylmalic acid <=> 3-(2'-Methylthio)ethylmalic acid (R08620, EC 4.2.1.170). Catalysed by 3-isopropylmalate/(R)-2-methylmalate dehydratase large subunit: leuC.
  2-Oxo-5-methylthiopentanoic acid <=> Homomethionine. 2-Oxo-5-methylthiopentanoic acid + L-Amino acid <=> Homomethionine + 2-Oxo acid (R08622, EC 2.6.1.-). Catalysed by branched-chain amino acid aminotransferase: SSUST3_0905.
  L-Homocysteine <=> L-Methionine. 5-Methyltetrahydropteroyltri-L-glutamate + L-Homocysteine <=> Tetrahydropteroyltri-L-glutamate + L-Methionine (R04405, EC 2.1.1.14). Catalysed by 5-methyltetrahydropteroyltriglutamate--homocysteine methyltransferase: metE (SSUST3_1615).
  D-Glycerate <=> 2-Phospho-D-glycerate. D-Glycerate + ATP <=> 2-Phospho-D-glycerate + ADP (R08572, EC 2.7.1.165). Catalysed by glycerate 2-kinase: SSUST3_1365.
  2-Phospho-D-glycerate <=> Phosphoenolpyruvate. 2-Phospho-D-glycerate <=> Phosphoenolpyruvate + H2O (R00658, EC 4.2.1.11). Catalysed by enolase 1/2/3: eno (SSUST3_1361).
  2-Phospho-D-glycerate <=> 3-Phospho-D-glycerate (R01518, EC 5.4.2.11). Catalysed by 2,3-bisphosphoglycerate-dependent phosphoglycerate mutase: gpmA (SSUST3_1485).
  Ammonia <=> Carbamoyl phosphate. ATP + Ammonia + HCO3- <=> ADP + Carbamoyl phosphate + H2O (R00150, EC 2.7.2.2). Catalysed by carbamate kinase: SSUST3_0782.
  Ammonia <=> L-Glutamine. L-Glutamine + H2O <=> L-Glutamate + Ammonia (R00256, EC 6.3.5.5). Catalysed by carbamoyl-phosphate synthase large subunit: carB; carbamoyl-phosphate synthase small subunit: carA.
  L-Proline <=> (S)-1-Pyrroline-5-carboxylate. L-Proline + NAD+ <=> (S)-1-Pyrroline-5-carboxylate + NADH + H+ (R01248, EC 1.5.1.2). Catalysed by pyrroline-5-carboxylate reductase: proC (SSUST3_0731).
  L-Proline <=> (S)-1-Pyrroline-5-carboxylate. L-Proline + NADP+ <=> (S)-1-Pyrroline-5-carboxylate + NADPH + H+ (R01251, EC 1.5.1.2). Catalysed by pyrroline-5-carboxylate reductase: proC.
  Links Glycerol and Glycerone. Glycerol + NAD+ <=> Glycerone + NADH + H+ (R01034, EC 1.1.1.6). Catalysed by glycerol dehydrogenase: gldA (SSUST3_0872).
  Phosphatidate <=> CDP-diacylglycerol. CTP + Phosphatidate <=> Diphosphate + CDP-diacylglycerol (R01799, EC 2.7.7.41). Catalysed by phosphatidate cytidylyltransferase: SSUST3_1803.
  Phosphatidate <=> 1-Acyl-sn-glycerol 3-phosphate. Phosphatidate + CoA <=> 1-Acyl-sn-glycerol 3-phosphate + Acyl-CoA (R02241, EC 2.3.1.51). Catalysed by 1-acyl-sn-glycerol-3-phosphate acyltransferase: SSUST3_0813.
  1,2-Diacyl-sn-glycerol <=> Phosphatidate. ATP + 1,2-Diacyl-sn-glycerol <=> ADP + Phosphatidate (R02240, EC 2.7.1.107). Catalysed by diacylglycerol kinase (ATP): yegS (SSUST3_1198).
  ADP <=> ATP. ATP + NDP <=> ADP + Nucleoside triphosphate (R00331, EC 2.7.4.6). Catalysed by nucleoside-diphosphate kinase: ndk (SSUST3_0975).
  L-Glutamate 5-semialdehyde <=> L-Glutamyl 5-phosphate. L-Glutamate 5-semialdehyde + Orthophosphate + NADP+ <=> L-Glutamyl 5-phosphate + NADPH + H+ (R03313, EC 1.2.1.41). Catalysed by glutamate-5-semialdehyde dehydrogenase: proA (SSUST3_0730).
  sn-Glycerol 3-phosphate <=> Glycerone phosphate. sn-Glycerol 3-phosphate + NAD+ <=> Glycerone phosphate + NADH + H+ (R00842, EC 1.1.1.94). Catalysed by glycerol-3-phosphate dehydrogenase (NAD(P)+): gpsA (SSUST3_1887).
  sn-Glycerol 3-phosphate <=> Glycerone phosphate. sn-Glycerol 3-phosphate + NADP+ <=> Glycerone phosphate + NADPH + H+ (R00844, EC 1.1.1.94). Catalysed by glycerol-3-phosphate dehydrogenase (NAD(P)+): gpsA.
  sn-Glycerol 3-phosphate <=> 1-Acyl-sn-glycerol 3-phosphate. Acyl phosphate + sn-Glycerol 3-phosphate <=> 1-Acyl-sn-glycerol 3-phosphate + Orthophosphate (R12241, EC 2.3.1.275). Catalysed by acyl phosphate:glycerol-3-phosphate acyltransferase: SSUST3_0898.
  D-Ribulose 5-phosphate <=> D-Xylulose 5-phosphate (R01529, EC 5.1.3.1). Catalysed by ribulose-phosphate 3-epimerase: SSUST3_1851.
  D-Fructose 6-phosphate <=> D-Fructose 1,6-bisphosphate. ATP + D-Fructose 6-phosphate <=> ADP + D-Fructose 1,6-bisphosphate (R00756, EC 2.7.1.11). Catalysed by 6-phosphofructokinase 1: pfk (SSUST3_1282).
  D-Fructose 1,6-bisphosphate <=> Glycerone phosphate + D-Glyceraldehyde 3-phosphate (R01068, EC 4.1.2.13). Catalysed by fructose-bisphosphate aldolase, class II: SSUST3_0347.
  D-Glyceraldehyde 3-phosphate <=> Glycerone phosphate (R01015, EC 5.3.1.1). Catalysed by triosephosphate isomerase (TIM): tpiA (SSUST3_0558).
  D-Glyceraldehyde 3-phosphate <=> 3-Phospho-D-glyceroyl phosphate. D-Glyceraldehyde 3-phosphate + Orthophosphate + NAD+ <=> 3-Phospho-D-glyceroyl phosphate + NADH + H+ (R01061, EC 1.2.1.12). Catalysed by glyceraldehyde 3-phosphate dehydrogenase (phosphorylating): plr (SSUST3_0163).
  D-Glyceraldehyde 3-phosphate + D-Fructose 6-phosphate <=> D-Erythrose 4-phosphate + D-Xylulose 5-phosphate. D-Fructose 6-phosphate + D-Glyceraldehyde 3-phosphate <=> D-Erythrose 4-phosphate + D-Xylulose 5-phosphate (R01067, EC 2.2.1.1). Catalysed by transketolase: SSUST3_0193, SSUST3_0194, SSUST3_1898.
  D-Glyceraldehyde 3-phosphate + Sedoheptulose 7-phosphate <=> D-Xylulose 5-phosphate + D-Ribose 5-phosphate. Sedoheptulose 7-phosphate + D-Glyceraldehyde 3-phosphate <=> D-Ribose 5-phosphate + D-Xylulose 5-phosphate (R01641, EC 2.2.1.1). Catalysed by transketolase: SSUST3_0193, SSUST3_0194, SSUST3_1898.
  D-Ribose 5-phosphate <=> 5-Phospho-alpha-D-ribose 1-diphosphate. ATP + D-Ribose 5-phosphate <=> AMP + 5-Phospho-alpha-D-ribose 1-diphosphate (R01049, EC 2.7.6.1). Catalysed by ribose-phosphate pyrophosphokinase: SSUST3_0024, prsA2 (SSUST3_1092).
  D-Ribose 5-phosphate <=> D-Ribulose 5-phosphate (R01056, EC 5.3.1.6). Catalysed by ribose 5-phosphate isomerase A: rpiA (SSUST3_1313).
  D-Glyceraldehyde 3-phosphate + Sedoheptulose 7-phosphate <=> D-Erythrose 4-phosphate + D-Fructose 6-phosphate. Sedoheptulose 7-phosphate + D-Glyceraldehyde 3-phosphate <=> D-Erythrose 4-phosphate + D-Fructose 6-phosphate (R08575, EC 2.2.1.2). Catalysed by transaldolase: fsaA (SSUST3_0870).
  2-Oxoadipate <=> Glutaryl-CoA. 2-Oxoadipate + CoA + NAD+ <=> Glutaryl-CoA + CO2 + NADH + H+ (R01933, EC 1.2.1.-). Catalysed by dihydrolipoyl dehydrogenase: acoL.
  L-Arginine <=> L-Citrulline. L-Arginine + H2O <=> L-Citrulline + Ammonia (R00552, EC 3.5.3.6). Catalysed by arginine deiminase: arcA (SSUST3_0779).
  Prephenate <=> 3-(4-Hydroxyphenyl)pyruvate. Prephenate + NAD+ <=> 3-(4-Hydroxyphenyl)pyruvate + CO2 + NADH + H+ (R01728, EC 1.3.1.12). Catalysed by prephenate dehydrogenase: tyrA (SSUST3_0722).
  Isocitrate <=> Oxalosuccinate. Isocitrate + NADP+ <=> Oxalosuccinate + NADPH + H+ (R01899, EC 1.1.1.42). Catalysed by isocitrate dehydrogenase: icd (SSUST3_1217).
  Oxalosuccinate <=> 2-Oxoglutarate. Oxalosuccinate <=> 2-Oxoglutarate + CO2 (R00268, EC 1.1.1.42). Catalysed by isocitrate dehydrogenase: icd.
  D-Glucose 1-phosphate <=> alpha-D-Glucose 6-phosphate (R00959, EC 5.4.2.2). Catalysed by phosphoglucomutase: SSUST3_0849.
  alpha-D-Glucose 6-phosphate <=> beta-D-Glucose 6-phosphate (R02739, EC 5.3.1.9). Catalysed by glucose-6-phosphate isomerase: pgi (SSUST3_1895).
  beta-D-Glucose 6-phosphate <=> D-Glucono-1,5-lactone 6-phosphate. beta-D-Glucose 6-phosphate + NADP+ <=> D-Glucono-1,5-lactone 6-phosphate + NADPH + H+ (R02736, EC 1.1.1.363, 1.1.1.49). Catalysed by glucose-6-phosphate 1-dehydrogenase: zwf (SSUST3_1203).
  D-Glucono-1,5-lactone 6-phosphate <=> 6-Phospho-D-gluconate. D-Glucono-1,5-lactone 6-phosphate + H2O <=> 6-Phospho-D-gluconate (R02035, EC 3.1.1.31). Catalysed by 6-phosphogluconolactonase: SSUST3_1356.
  6-Phospho-D-gluconate <=> D-Ribulose 5-phosphate. 6-Phospho-D-gluconate + NADP+ <=> D-Ribulose 5-phosphate + CO2 + NADPH + H+ (R01528, EC 1.1.1.44). Catalysed by 6-phosphogluconate dehydrogenase: SSUST3_1575.
  6-Phospho-D-gluconate <=> D-Ribulose 5-phosphate. 6-Phospho-D-gluconate + NAD+ <=> D-Ribulose 5-phosphate + CO2 + NADH + H+ (R10221, EC 1.1.1.343). Catalysed by 6-phosphogluconate dehydrogenase: SSUST3_1575.
  beta-D-Glucose 6-phosphate <=> D-Glucono-1,5-lactone 6-phosphate. beta-D-Glucose 6-phosphate + NAD+ <=> D-Glucono-1,5-lactone 6-phosphate + NADH + H+ (R10907, EC 1.1.1.363). Catalysed by glucose-6-phosphate 1-dehydrogenase: zwf.
  alpha-D-Glucose 6-phosphate <=> beta-D-Fructose 6-phosphate (R02740, EC 5.3.1.9). Catalysed by glucose-6-phosphate isomerase: pgi.
  alpha-D-Glucose 6-phosphate <=> D-Fructose 6-phosphate (R13199, EC 5.3.1.9). Catalysed by glucose-6-phosphate isomerase: pgi.
  D-Glucose 1-phosphate <=> D-Glucose 6-phosphate (R08639, EC 5.4.2.2). Catalysed by phosphoglucomutase: SSUST3_0849.
  D-Glucose 6-phosphate <=> D-Glucose. ATP + D-Glucose <=> ADP + D-Glucose 6-phosphate (R00299, EC 2.7.1.2). Catalysed by glucokinase: SSUST3_0967.
  D-Glucose 6-phosphate <=> D-Fructose 6-phosphate (R00771, EC 5.3.1.9). Catalysed by glucose-6-phosphate isomerase: pgi.
  1D-myo-Inositol 3-phosphate <=> myo-Inositol. 1D-myo-Inositol 3-phosphate + H2O <=> myo-Inositol + Orthophosphate (R01187, EC 3.1.3.25). Catalysed by myo-inositol-1(or 4)-monophosphatase: SSUST3_1133.
  Starch <=> D-Glucose 1-phosphate. Starch + Orthophosphate <=> Amylose + D-Glucose 1-phosphate (R02111, EC 2.4.1.1). Catalysed by glycogen phosphorylase: SSUST3_0391, glgP (SSUST3_1308); 4-alpha-glucanotransferase: malM (SSUST3_0390), SSUST3_1965; pullulanase: SSUST3_1971.
  Starch <=> Maltose + Dextrin. Starch <=> Dextrin + Maltose (R02112, EC 3.2.1.133). Catalysed by cyclomaltodextrinase / maltogenic alpha-amylase / neopullulanase: SSUST3_0533.
  Maltodextrin <=> Maltose. Maltodextrin + H2O <=> Maltose (R11262, EC 3.2.1.133). Catalysed by cyclomaltodextrinase / maltogenic alpha-amylase / neopullulanase: SSUST3_0533.
  L-Homoserine <=> O-Succinyl-L-homoserine. Succinyl-CoA + L-Homoserine <=> CoA + O-Succinyl-L-homoserine (R01777, EC 2.3.1.46). Catalysed by homoserine O-succinyltransferase/O-acetyltransferase: SSUST3_0680.
  O-Succinyl-L-homoserine <=> Succinate + L-Cystathionine. O-Succinyl-L-homoserine + L-Cysteine <=> L-Cystathionine + Succinate (R03260, EC 2.5.1.48). Catalysed by cystathionine gamma-synthase: SSUST3_1403.
  L-Threonine <=> Glycine. L-Threonine <=> Glycine + Acetaldehyde (R00751, EC 4.1.2.48). Catalysed by threonine aldolase: SSUST3_0911.
  L-Threonine <=> 2-Oxobutanoate. L-Threonine <=> 2-Oxobutanoate + Ammonia (R00996, EC 4.3.1.19). Catalysed by threonine dehydratase: SSUST3_1733.
  Aminofructose 6-phosphate <=> Iminoerythrose 4-phosphate. Aminofructose 6-phosphate + D-Ribose 5-phosphate <=> Iminoerythrose 4-phosphate + Sedoheptulose 7-phosphate (R06590, EC 2.2.1.1). Catalysed by transketolase: SSUST3_0193, SSUST3_0194, SSUST3_1898.
  AMP <=> ADP. ATP + AMP <=> 2 ADP (R00127, EC 2.7.4.3). Catalysed by adenylate kinase: adk (SSUST3_0097).
  IMP <=> 1-(5'-Phosphoribosyl)-5-formamido-4-imidazolecarboxamide. IMP + H2O <=> 1-(5'-Phosphoribosyl)-5-formamido-4-imidazolecarboxamide (R01127, EC 3.5.4.10). Catalysed by phosphoribosylaminoimidazolecarboxamide formyltransferase / IMP cyclohydrolase: purH (SSUST3_0034).
  IMP <=> Xanthosine 5'-phosphate. IMP + NAD+ + H2O <=> Xanthosine 5'-phosphate + NADH + H+ (R01130, EC 1.1.1.205). Catalysed by IMP dehydrogenase: SSUST3_2021.
  Xanthosine 5'-phosphate <=> Xanthine. Xanthosine 5'-phosphate + Diphosphate <=> Xanthine + 5-Phospho-alpha-D-ribose 1-diphosphate (R02142, EC 2.4.2.8). Catalysed by hypoxanthine phosphoribosyltransferase: hpt (SSUST3_0014).
  Xanthosine 5'-phosphate <=> Xanthosine. Xanthosine 5'-phosphate + H2O <=> Xanthosine + Orthophosphate (R02719, EC 3.1.3.5). Catalysed by 5'-nucleotidase: SSUST3_1382; 2',3'-cyclic-nucleotide 2'-phosphodiesterase / 3'-nucleotidase / 5'-nucleotidase: sntC (SSUST3_1037); 5'-nucleotidase / UDP-sugar diphosphatase: SSUST3_1947.
  Xanthosine <=> Xanthine. Xanthosine + Orthophosphate <=> Xanthine + alpha-D-Ribose 1-phosphate (R02297, EC 2.4.2.1). Catalysed by purine-nucleoside phosphorylase: SSUST3_1310; purine-nucleoside phosphorylase: deoD (SSUST3_1309).
  L-Asparagine <=> L-Aspartate. ATP + L-Aspartate + Ammonia <=> AMP + Diphosphate + L-Asparagine (R00483, EC 6.3.1.1). Catalysed by aspartate--ammonia ligase: SSUST3_0489.
  L-Asparagine <=> L-Aspartate. L-Asparagine + H2O <=> L-Aspartate + Ammonia (R00485, EC 3.5.1.1). Catalysed by L-asparaginase: asnB (SSUST3_0353).
  (S)-Lactate <=> Pyruvate. (S)-Lactate + NAD+ <=> Pyruvate + NADH + H+ (R00703, EC 1.1.1.27). Catalysed by L-lactate dehydrogenase: ldh (SSUST3_1103).
  Ethanol <=> Acetaldehyde. Ethanol + NAD+ <=> Acetaldehyde + NADH + H+ (R00754, EC 1.1.1.1). Catalysed by acetaldehyde dehydrogenase / alcohol dehydrogenase: SSUST3_0284; alcohol dehydrogenase, propanol-preferring: adhP (SSUST3_0283).
  5-Phosphoribosylamine <=> 5-Phospho-alpha-D-ribose 1-diphosphate. 5-Phosphoribosylamine + Diphosphate + L-Glutamate <=> L-Glutamine + 5-Phospho-alpha-D-ribose 1-diphosphate + H2O (R01072, EC 2.4.2.14). Catalysed by amidophosphoribosyltransferase: purF (SSUST3_0031).
  L-Leucine <=> 4-Methyl-2-oxopentanoate. L-Leucine + 2-Oxoglutarate <=> 4-Methyl-2-oxopentanoate + L-Glutamate (R01090, EC 2.6.1.42). Catalysed by branched-chain amino acid aminotransferase: SSUST3_0905.
  alpha-D-Glucose <=> beta-D-Glucose (R01602, EC 5.1.3.3). Catalysed by aldose 1-epimerase: SSUST3_0477.
  beta-D-Glucose <=> beta-D-Glucose 6-phosphate. ATP + beta-D-Glucose <=> ADP + beta-D-Glucose 6-phosphate (R01600, EC 2.7.1.2). Catalysed by glucokinase: SSUST3_0967.
  Apo-[acyl-carrier protein] <=> Acyl-carrier protein. CoA + Apo-[acyl-carrier protein] <=> Adenosine 3',5'-bisphosphate + Acyl-carrier protein (R01625, EC 2.7.8.7). Catalysed by holo-[acyl-carrier protein] synthase: acpS (SSUST3_1649).
  alpha-D-Glucose <=> alpha-D-Glucose 6-phosphate. ATP + alpha-D-Glucose <=> ADP + alpha-D-Glucose 6-phosphate (R01786, EC 2.7.1.2). Catalysed by glucokinase: SSUST3_0967.
  Bilirubin beta-diglucuronide <=> D-Urobilinogen. Bilirubin beta-diglucuronide + 2 H2O + 3 Reduced acceptor <=> D-Urobilinogen + 2 D-Glucuronate + 3 Acceptor (R04979, EC 3.2.1.31). Catalysed by beta-glucuronidase: uidA (SSUST3_1183).
  N6-Acetyl-LL-2,6-diaminoheptanedioate <=> LL-2,6-Diaminoheptanedioate. N6-Acetyl-LL-2,6-diaminoheptanedioate + H2O <=> Acetate + LL-2,6-Diaminoheptanedioate (R02733, EC 3.5.1.47). Catalysed by N-acetyldiaminopimelate deacetylase: SSUST3_1891.
  5-Phosphoribosylamine <=> 5'-Phosphoribosylglycinamide. ATP + 5-Phosphoribosylamine + Glycine <=> ADP + Orthophosphate + 5'-Phosphoribosylglycinamide (R04144, EC 6.3.4.13). Catalysed by phosphoribosylamine---glycine ligase: purD (SSUST3_0039).
  5'-Phosphoribosylglycinamide <=> 5'-Phosphoribosyl-N-formylglycinamide. 10-Formyltetrahydrofolate + 5'-Phosphoribosylglycinamide <=> Tetrahydrofolate + 5'-Phosphoribosyl-N-formylglycinamide (R04325, EC 2.1.2.2). Catalysed by phosphoribosylglycinamide formyltransferase 1: purN (SSUST3_0033).
  5'-Phosphoribosyl-N-formylglycinamide <=> 2-(Formamido)-N1-(5'-phosphoribosyl)acetamidine. ATP + 5'-Phosphoribosyl-N-formylglycinamide + L-Glutamine + H2O <=> ADP + Orthophosphate + 2-(Formamido)-N1-(5'-phosphoribosyl)acetamidine + L-Glutamate (R04463, EC 6.3.5.3). Catalysed by phosphoribosylformylglycinamidine synthase: SSUST3_0030.
  2-(Formamido)-N1-(5'-phosphoribosyl)acetamidine <=> Aminoimidazole ribotide. ATP + 2-(Formamido)-N1-(5'-phosphoribosyl)acetamidine <=> ADP + Orthophosphate + Aminoimidazole ribotide (R04208, EC 6.3.3.1). Catalysed by phosphoribosylformylglycinamidine cyclo-ligase: SSUST3_0032.
  Aminoimidazole ribotide <=> 5-Carboxyamino-1-(5-phospho-D-ribosyl)imidazole. ATP + Aminoimidazole ribotide + HCO3- <=> ADP + Orthophosphate + 5-Carboxyamino-1-(5-phospho-D-ribosyl)imidazole (R07404, EC 6.3.4.18). Catalysed by 5-(carboxyamino)imidazole ribonucleotide synthase: purK (SSUST3_0041).
  5-Carboxyamino-1-(5-phospho-D-ribosyl)imidazole <=> 1-(5-Phospho-D-ribosyl)-5-amino-4-imidazolecarboxylate (R07405, EC 5.4.99.18). Catalysed by 5-(carboxyamino)imidazole ribonucleotide mutase: purE (SSUST3_0040).
  1-(5-Phospho-D-ribosyl)-5-amino-4-imidazolecarboxylate <=> 1-(5'-Phosphoribosyl)-5-amino-4-(N-succinocarboxamide)-imidazole. ATP + 1-(5-Phospho-D-ribosyl)-5-amino-4-imidazolecarboxylate + L-Aspartate <=> ADP + Orthophosphate + 1-(5'-Phosphoribosyl)-5-amino-4-(N-succinocarboxamide)-imidazole (R04591, EC 6.3.2.6). Catalysed by phosphoribosylaminoimidazole-succinocarboxamide synthase: purC (SSUST3_0029).
  1-(5'-Phosphoribosyl)-5-amino-4-(N-succinocarboxamide)-imidazole <=> 1-(5'-Phosphoribosyl)-5-amino-4-imidazolecarboxamide. 1-(5'-Phosphoribosyl)-5-amino-4-(N-succinocarboxamide)-imidazole <=> Fumarate + 1-(5'-Phosphoribosyl)-5-amino-4-imidazolecarboxamide (R04559, EC 4.3.2.2). Catalysed by adenylosuccinate lyase: purB (SSUST3_0043).
  1-(5'-Phosphoribosyl)-5-amino-4-imidazolecarboxamide <=> 1-(5'-Phosphoribosyl)-5-formamido-4-imidazolecarboxamide. 10-Formyltetrahydrofolate + 1-(5'-Phosphoribosyl)-5-amino-4-imidazolecarboxamide <=> Tetrahydrofolate + 1-(5'-Phosphoribosyl)-5-formamido-4-imidazolecarboxamide (R04560, EC 2.1.2.3). Catalysed by phosphoribosylaminoimidazolecarboxamide formyltransferase / IMP cyclohydrolase: purH.
  N6-Acetyl-LL-2,6-diaminoheptanedioate <=> N-Acetyl-L-2-amino-6-oxopimelate. N6-Acetyl-LL-2,6-diaminoheptanedioate + 2-Oxoglutarate <=> N-Acetyl-L-2-amino-6-oxopimelate + L-Glutamate (R04467, EC 2.6.1.-). Catalysed by aminotransferase: SSUST3_0025.
  Links Sinigrin and Sinigrin-6-phosphate. Sinigrin + Protein N(pi)-phospho-L-histidine <=> Sinigrin-6-phosphate + Protein histidine (R13791, EC 2.7.1.-). Catalysed by beta-glucoside PTS system EIICBA component: SSUST3_1350, SSUST3_1685.
  UDP-glucose <=> D-Glucose 1-phosphate. UTP + D-Glucose 1-phosphate <=> Diphosphate + UDP-glucose (R00289, EC 2.7.7.9). Catalysed by UTP--glucose-1-phosphate uridylyltransferase: SSUST3_1888.
  D-Fructose <=> D-Fructose 6-phosphate. ATP + D-Fructose <=> ADP + D-Fructose 6-phosphate (R00760, EC 2.7.1.4). Catalysed by fructokinase: SSUST3_1652.
  Sucrose <=> D-Fructose. Sucrose + H2O <=> D-Fructose + D-Glucose (R00801, EC 3.2.1.26). Catalysed by beta-fructofuranosidase: SSUST3_0650, SSUST3_1655.
  Enzyme N6-(dihydrolipoyl)lysine + NAD+ <=> Enzyme N6-(lipoyl)lysine + NADH + H+ (R07618, EC 1.8.1.4). Catalysed by dihydrolipoyl dehydrogenase: acoL.
  Sinigrin-6-phosphate + H2O <=> Allyl isothiocyanate + Sulfate + D-Glucose 6-phosphate (R13792, EC 3.2.1.86). Catalysed by 6-phospho-beta-glucosidase: SSUST3_0188, SSUST3_1349, SSUST3_1669, SSUST3_1672, SSUST3_1680, SSUST3_1682, SSUST3_1920.

[Other genes on the map]
  plsX (SSUST3_0027): fatty acid/phospholipid synthesis protein [K03621; EC 2.3.1.274]

[Modules complete in this genome]
  Valine/isoleucine biosynthesis, pyruvate => valine / 2-oxobutanoate => isoleucine (M00019)
  Cysteine biosynthesis, serine => cysteine (M00021)
  C10-C20 isoprenoid biosynthesis, bacteria (M00364)
  Threonine biosynthesis, aspartate => homoserine => threonine (M00018)
  Leucine biosynthesis, 2-oxoisovalerate => 2-oxoisocaproate (M00432)
  dTDP-L-Rha biosynthesis, Glc-1P => dTDP-L-Rha (M00793)
